Vitamin B6 metabolism in Vibrio cholerae serotype O1 (strain ATCC 39541 / Ogawa 395 / O395)
Subsystem of Path2Models BMID000000141878, a genome-scale metabolic model of Vibrio cholerae serotype O1 (strain ATCC 39541 / Ogawa 395 / O395). It holds 15 reactions and 13 genes.
The model assigns no subsystems; reactions are grouped by the KEGG pathway of their KEGG reaction, so a group may be only a fragment of its pathway. Arrows are two-way because the pipeline did not curate directions.

reaction | equation | compartment | EC | gene rule | PMID
MNXR4532_i: Pyridoxamine-5'-phosphate:oxygen oxidoreductase (deaminating) | H2O + pyridoxamine 5'-phosphate(1-) + dioxygen <-> NH4(+) + pyridoxal 5'-phosphate + hydrogen peroxide | intracellular | 1.4.3.5 | VC0395_0163 or MetaCyc_GI4W_3028_MONOMER | -
MNXR14875_i: Pyridoxamine:oxygen oxidoreductase (deaminating) | H2O + dioxygen + pyridoxaminium(1+) <-> NH4(+) + hydrogen peroxide + pyridoxal | intracellular | 1.4.3.5 | VC0395_0163 | -
MNXR4540_i: Pyridoxine:oxygen oxidoreductase (deaminating) | dioxygen + pyridoxine <-> hydrogen peroxide + pyridoxal | intracellular | 1.1.3.12, 1.4.3.5 | VC0395_0163 | -
MNXR6914_i: Pyridoxine:NADP+ 4-oxidoreductase | H(+) + pyridoxal + NADPH <-> pyridoxine + NADP(+) | intracellular | 1.1.1.65 | VC0395_0163 | -
MNXR4539_i: ATP:pyridoxine 5'-phosphotransferase | H(+) + pyridoxine 5'-phosphate(2-) + ADP <-> ATP + pyridoxine | intracellular | 2.7.1.-, 2.7.1.35 | - | -
MNXR4538_i: ATP:pyridoxal 5'-phosphotransferase | H(+) + pyridoxal 5'-phosphate + ADP <-> ATP + pyridoxal | intracellular | 2.7.1.35 | - | -
MNXR4138_i: Pyridoxine 5-phosphate:oxygen oxidoreductase | dioxygen + pyridoxine 5'-phosphate(2-) <-> pyridoxal 5'-phosphate + hydrogen peroxide | intracellular | 1.4.3.5 | VC0395_0163 or MetaCyc_GI4W_3028_MONOMER | -
MNXR8716_i: pyridoxine 5'-phosphate synthase | H(+) + 2 H2O + pyridoxine 5'-phosphate(2-) + phosphate <-> 3-ammonio-2-oxopropyl phosphate(1-) + 1-deoxy-D-xylulose 5-phosphate(2-) | intracellular | 2.6.99.2 | VC0395_A2036 or MetaCyc_GI4W_2104_MONOMER | -
MNXR60406_i: R07406 | 2 H(+) + (2S)-2-amino-3-oxo-4-(phosphonatooxy)butanoate <-> 3-ammonio-2-oxopropyl phosphate(1-) + CO(2) | intracellular | 1.1.1.262 | - | -
MNXR4534_i: ATP:pyridoxal 5'-phosphotransferase | H(+) + pyridoxamine 5'-phosphate(1-) + ADP <-> ATP + pyridoxaminium(1+) | intracellular | 2.7.1.35 | - | -
MNXR239_i: O-Phospho-4-hydroxy-L-threonine phospho-lyase (adding water) | H2O + 4-(phosphonooxy)-L-threonine <-> 4-hydroxy-L-threonine + phosphate | intracellular | 4.2.3.1 | VC0395_A1941 | -
MNXR56517_i: NAD-dependent threonine 4-phosphate dehydrogenase | 2 H(+) + NADH(2-) + (2S)-2-amino-3-oxo-4-(phosphonatooxy)butanoate <-> 4-(phosphonooxy)-L-threonine + NAD(+) | intracellular | 1.1.1.262 | VC0395_A2862 or MetaCyc_GI4W_2857_MONOMER | -
MNXR4160_i: 4-phospho-D-erythronate:NAD+ 2-oxidoreductase | H(+) + NADH(2-) + (R)-3-hydroxy-2-oxo-4-(phosphonatoooxy)butanoate <-> 4-O-phosphonato-D-erythronate(3-) + NAD(+) | intracellular | 1.1.1.290 | VC0395_A1692 or MetaCyc_GI4W_1775_MONOMER | -
MNXR1822_i: D-erythrose 4-phosphate:NAD+ oxidoreductase | H2O + D-erythrose 4-phosphate(2-) + NAD(+) <-> 2 H(+) + NADH(2-) + 4-O-phosphonato-D-erythronate(3-) | intracellular | 1.2.1.72 | VC0395_A0029 or MetaCyc_GI4W_147_MONOMER | -
MNXR32039_i: O-Phospho-4-hydroxy-L-threonine:2-oxoglutarate aminotransferase | 2-oxoglutarate + 4-(phosphonooxy)-L-threonine <-> (R)-3-hydroxy-2-oxo-4-(phosphonatoooxy)butanoate + L-glutamate | intracellular | 2.6.1.52 | VC0395_A0728 or MetaCyc_GI4W_822_MONOMER | -